Nucleotide salvage pathway in Streptococcus anginosus CCUG 39159
Subsystem of AGORA2 Streptococcus anginosus CCUG 39159, a genome-scale metabolic model of Streptococcus anginosus CCUG 39159, version 2.01. It holds 4 reactions and 6 genes.

- Adenine + 5-Phospho-alpha-D-ribose 1-diphosphate => AMP + Diphosphate in the cytosol. Adenine Phosphoribosyltransferase (EC 2.4.2.7, 2.4.2.8), encoded by HMPREF1043_RS08280 or WP_003037315.1.
- Guanine + 5-Phospho-alpha-D-ribose 1-diphosphate => GMP + Diphosphate in the cytosol. Guanine Phosphoribosyltransferase (EC 2.4.2.22, 2.4.2.7, 2.4.2.8), encoded by HMPREF1043_RS10145.
- Hypoxanthine + 5-Phospho-alpha-D-ribose 1-diphosphate => IMP + Diphosphate in the cytosol. Hypoxanthine Phosphoribosyltransferase (Hypoxanthine) (EC 2.4.2.8), encoded by HMPREF1043_RS10145.
- 5-Phospho-alpha-D-ribose 1-diphosphate + uracil => Diphosphate + UMP in the cytosol. uracil phosphoribosyltransferase (EC 2.4.2.9), encoded by (HMPREF1043_RS01520 or WP_020999498.1 or HMPREF1043_RS04995) and HMPREF1043_RS04995.

Genes: HMPREF1043_RS08280, WP_003037315.1, HMPREF1043_RS10145, HMPREF1043_RS01520, WP_020999498.1, HMPREF1043_RS04995